Pathway: Prodigiosin biosynthesis - Pseudoalteromonas sp. A25
KEGG pathway psaz00333
Organism: Pseudoalteromonas sp. A25 (Prokaryotes > Bacteria > other Gammaproteobacteria > Pseudoalteromonas)
Derived from the reference map by orthology, which does not show that the pathway is active here.
Class: Metabolism > Biosynthesis of other secondary metabolites

Undecylprodigiosin biosynthesis, L-proline => undecylprodigiosin (module M00838, partly present)
1) L-Proline => L-Prolyl-[pcp]. L-Proline + Peptidyl-carrier protein + ATP <=> L-Prolyl-[pcp] + AMP + Diphosphate (R06746, EC 6.2.1.53). Catalysed by L-proline---[L-prolyl-carrier protein] ligase: PA25_35560; peptidyl carrier protein: PA25_35530.
2) L-Prolyl-[pcp] => Pyrrole-2-carbonyl-[pcp]. L-Prolyl-[pcp] + 2 Electron-transferring flavoprotein <=> Pyrrole-2-carbonyl-[pcp] + 2 Reduced electron-transferring flavoprotein (R06747, EC 1.3.8.14). Catalysed by L-prolyl-PCP dehydrogenase: PA25_35580.
3) Pyrrole-2-carbonyl-[pcp] => Pyrrolyl-2-carboxyl-S-[acyl-carrier protein]. Pyrrole-2-carbonyl-[pcp] + Acyl-carrier protein <=> Pyrrolyl-2-carboxyl-S-[acyl-carrier protein] + Peptidyl-carrier protein (R11665, EC 2.3.1.-). Catalysed by beta-ketoacyl ACP synthase: PA25_35570.
4) Pyrrolyl-2-carboxyl-S-[acyl-carrier protein] => 4-Hydroxy-2,2'-bipyrrole-5-methanol. Pyrrolyl-2-carboxyl-S-[acyl-carrier protein] + Malonyl-CoA + L-Serine <=> 4-Hydroxy-2,2'-bipyrrole-5-methanol + CoA + Acyl-carrier protein + 2 CO2 + H2O (R11667). Catalysed by 4-hydroxy-2,2'-bipyrrole-5-methanol synthase: PA25_35550.
5) 4-Hydroxy-2,2'-bipyrrole-5-methanol => 4-Hydroxy-2,2'-bipyrrole-5-carbaldehyde. 4-Hydroxy-2,2'-bipyrrole-5-methanol + NADP+ <=> 4-Hydroxy-2,2'-bipyrrole-5-carbaldehyde + NADPH + H+ (R11668). Catalysed by 4-hydroxy-2,2'-bipyrrole-5-methanol dehydrogenase: PA25_35600. Alternatively: 4-Hydroxy-2,2'-bipyrrole-5-methanol + NAD+ <=> 4-Hydroxy-2,2'-bipyrrole-5-carbaldehyde + NADH + H+ (R11669). Catalysed by 4-hydroxy-2,2'-bipyrrole-5-methanol dehydrogenase: PA25_35600.
6) 4-Hydroxy-2,2'-bipyrrole-5-carbaldehyde => 4-Methoxy-2,2'-bipyrrole-5-carbaldehyde. 4-Hydroxy-2,2'-bipyrrole-5-carbaldehyde + S-Adenosyl-L-methionine <=> 4-Methoxy-2,2'-bipyrrole-5-carbaldehyde + S-Adenosyl-L-homocysteine (R11670, EC 2.1.1.-). Catalysed by 4-hydroxy-2,2'-bipyrrole-5-carbaldehyde O-methyltransferase: PA25_35660.
7) New starting compound: Dodecanoyl-[acyl-carrier protein] => Dodecanoic acid. Reaction R04014. No gene is listed for this step.
8) Dodecanoic acid => 4-Keto-2-undecylpyrroline. Reaction R11664. No gene is listed for this step.
9) 4-Keto-2-undecylpyrroline => 2-Undecylpyrrole. Reaction R11663 or R11666. No gene is listed for this step.
10) 4-Methoxy-2,2'-bipyrrole-5-carbaldehyde + 2-Undecylpyrrole => Undecylprodigiosin. 4-Methoxy-2,2'-bipyrrole-5-carbaldehyde + 2-Undecylpyrrole + ATP <=> Undecylprodigiosin + ADP + Orthophosphate (R11673). Catalysed by prodigiosin/undecylprodigiosin synthetase: PA25_35670.

Further reactions
- 4-Methoxy-2,2'-bipyrrole-5-carbaldehyde + 2-Methyl-3-n-amyl-pyrrole => Prodigiosin. 4-Methoxy-2,2'-bipyrrole-5-carbaldehyde + 2-Methyl-3-n-amyl-pyrrole + ATP <=> Prodigiosin + ADP + Orthophosphate (R11662). Catalysed by prodigiosin/undecylprodigiosin synthetase: PA25_35670.
- Malonyl-CoA => Dodecanoyl-[acyl-carrier protein]. Malonyl-CoA + Acetyl-CoA <=> Dodecanoyl-[acyl-carrier protein] (R11671). Catalysed by 3-oxoacyl-[acyl-carrier protein] reductase: PA25_03990, fabG_2 (PA25_06450), ivdG (PA25_14420), fabG_4 (PA25_18790); [acyl-carrier-protein] S-malonyltransferase: PA25_18800.
